A KEGG organism pathway
Organism: Vibrio spartinae (Prokaryotes > Bacteria > other Gammaproteobacteria > Vibrio) (part 8 of 9)
Projected from a reference pathway through KEGG orthologs, so not all of it need apply to this organism.

[Further reactions]
  Links Ubiquinol and Ubiquinone. 2 Ubiquinol + Oxygen + 8 H+ <=> 2 Ubiquinone + 2 H2O + 8 H+ (R11335, EC 7.1.1.3). Catalysed by cytochrome o ubiquinol oxidase subunit II: cyoA (Vspart_04514); cytochrome o ubiquinol oxidase subunit I: cyoB (Vspart_04513).
  L-Aspartate 4-semialdehyde <=> Carboxynorspermidine. 1,3-Diaminopropane + L-Aspartate 4-semialdehyde + NADPH + H+ <=> Carboxynorspermidine + H2O + NADP+ (R09080, EC 1.5.1.43). Catalysed by carboxynorspermidine synthase: Vspart_01602.
  Carboxynorspermidine <=> Norspermidine. Carboxynorspermidine <=> Norspermidine + CO2 (R09082, EC 4.1.1.96). Catalysed by carboxynorspermidine decarboxylase: nspC (Vspart_01603).
  meso-2,6-Diaminoheptanedioate <=> UDP-N-acetylmuramoyl-L-alanyl-gamma-D-glutamyl-meso-2,6-diaminopimelate. ATP + UDP-N-acetylmuramoyl-L-alanyl-D-glutamate + meso-2,6-Diaminoheptanedioate <=> ADP + Orthophosphate + UDP-N-acetylmuramoyl-L-alanyl-gamma-D-glutamyl-meso-2,6-diaminopimelate (R02788, EC 6.3.2.13). Catalysed by UDP-N-acetylmuramoyl-L-alanyl-D-glutamate--2,6-diaminopimelate ligase: murE (Vspart_02632).
  UDP-N-acetylmuramoyl-L-alanyl-gamma-D-glutamyl-meso-2,6-diaminopimelate <=> UDP-N-acetylmuramoyl-L-alanyl-D-glutamyl-6-carboxy-L-lysyl-D-alanyl-D-alanine. ATP + UDP-N-acetylmuramoyl-L-alanyl-gamma-D-glutamyl-meso-2,6-diaminopimelate + D-Alanyl-D-alanine <=> ADP + Orthophosphate + UDP-N-acetylmuramoyl-L-alanyl-D-glutamyl-6-carboxy-L-lysyl-D-alanyl-D-alanine (R04617, EC 6.3.2.10). Catalysed by UDP-N-acetylmuramoyl-tripeptide--D-alanyl-D-alanine ligase: murF (Vspart_02631).
  UDP-N-acetylmuramoyl-L-alanyl-D-glutamyl-6-carboxy-L-lysyl-D-alanyl-D-alanine <=> Undecaprenyl-diphospho-N-acetylmuramoyl-L-alanyl-D-glutamyl-meso-2,6-diaminopimeloyl-D-alanyl-D-alanine. UDP-N-acetylmuramoyl-L-alanyl-D-glutamyl-6-carboxy-L-lysyl-D-alanyl-D-alanine + di-trans,poly-cis-Undecaprenyl phosphate <=> UMP + Undecaprenyl-diphospho-N-acetylmuramoyl-L-alanyl-D-glutamyl-meso-2,6-diaminopimeloyl-D-alanyl-D-alanine (R05630, EC 2.7.8.13). Catalysed by phospho-N-acetylmuramoyl-pentapeptide-transferase: mraY (Vspart_02630).
  Undecaprenyl-diphospho-N-acetylmuramoyl-L-alanyl-D-glutamyl-meso-2,6-diaminopimeloyl-D-alanyl-D-alanine <=> Undecaprenyl-diphospho-N-acetylmuramoyl-(N-acetylglucosamine)-L-alanyl-D-glutamyl-meso-2,6-diaminopimeloyl-D-alanyl-D-alanine. Undecaprenyl-diphospho-N-acetylmuramoyl-L-alanyl-D-glutamyl-meso-2,6-diaminopimeloyl-D-alanyl-D-alanine + UDP-N-acetyl-alpha-D-glucosamine <=> Undecaprenyl-diphospho-N-acetylmuramoyl-(N-acetylglucosamine)-L-alanyl-D-glutamyl-meso-2,6-diaminopimeloyl-D-alanyl-D-alanine + UDP (R05032, EC 2.4.1.227). Catalysed by UDP-N-acetylglucosamine--N-acetylmuramyl-(pentapeptide) pyrophosphoryl-undecaprenol N-acetylglucosamine transferase: murG (Vspart_02627).
  UDP-glucose <=> D-Glucose 1-phosphate. UDP-glucose + H2O <=> UMP + D-Glucose 1-phosphate (R00287, EC 3.6.1.9). Catalysed by nucleoside triphosphate diphosphatase: mazG.
  Sucrose <=> D-Glucose + D-Fructose. Sucrose + H2O <=> D-Fructose + D-Glucose (R00801, EC 3.2.1.20, 3.2.1.26). Catalysed by alpha-glucosidase: yicI_1 (Vspart_02930); beta-fructofuranosidase: scrB (Vspart_02132).
  alpha,alpha'-Trehalose 6-phosphate <=> D-Glucose. H2O + alpha,alpha'-Trehalose 6-phosphate <=> D-Glucose + D-Glucose 6-phosphate (R00837, EC 3.2.1.122). Catalysed by maltose-6'-phosphate glucosidase: malH (Vspart_03128).
  Cellulose <=> Cellobiose. Cellulose + H2O <=> Cellulose + Cellobiose (R02886, EC 3.2.1.91). Catalysed by cellulose 1,4-beta-cellobiosidase: cbhA (Vspart_01184).
  Cellobiose <=> D-Glucose. Cellobiose + H2O <=> 2 D-Glucose (R00306, EC 3.2.1.21). Catalysed by beta-glucosidase: Vspart_04272; beta-glucosidase: bglB_2.
  Cellobiose <=> D-Glucose 1-phosphate. Cellobiose + Orthophosphate <=> D-Glucose 1-phosphate + D-Glucose (R00952, EC 2.4.1.20). Catalysed by cellobiose phosphorylase: Vspart_03830.
  Cellulose <=> Cellodextrin. Cellulose + H2O <=> Cellulose + Cellodextrin (R11307, EC 3.2.1.4). Catalysed by endoglucanase: celC (Vspart_02161), celK_1 (Vspart_03833), celK_2 (Vspart_03846), celZ_2 (Vspart_04132).
  Cellodextrin <=> Cellobiose. Cellodextrin + (n-2) H2O <=> (n-2) D-Glucose + Cellobiose (R02887, EC 3.2.1.21). Catalysed by beta-glucosidase: Vspart_04272; beta-glucosidase: bglB_2.
  Cellodextrin <=> Cellobiose (R11308, EC 3.2.1.4, 3.2.1.91). Catalysed by endoglucanase: celC, celK_1, celK_2, celZ_2; cellulose 1,4-beta-cellobiosidase: cbhA.
  beta-D-Glucoside <=> D-Glucose. beta-D-Glucoside + H2O <=> D-Glucose + ROH (R03527, EC 3.2.1.21). Catalysed by beta-glucosidase: Vspart_04272; beta-glucosidase: bglB_2.
  5-Dehydro-4-deoxy-D-glucarate <=> 2-Hydroxy-3-oxopropanoate. 5-Dehydro-4-deoxy-D-glucarate <=> Pyruvate + 2-Hydroxy-3-oxopropanoate (R02754, EC 4.1.2.20). Catalysed by 2-dehydro-3-deoxyglucarate aldolase: garL.
  L-Gulonate <=> D-Fructuronate. L-Gulonate + NAD+ <=> D-Fructuronate + NADH + H+ (R10848, EC 1.1.1.380). Catalysed by L-gulonate 5-dehydrogenase: yjmD (Vspart_03580).
  3-Dehydro-L-gulonate <=> (4R,5S)-4,5,6-Trihydroxy-2,3-dioxohexanoate. 3-Dehydro-L-gulonate + NAD+ <=> (4R,5S)-4,5,6-Trihydroxy-2,3-dioxohexanoate + NADH + H+ (R02637, EC 1.1.1.130). Catalysed by 3-dehydro-L-gulonate 2-dehydrogenase: dlgD (Vspart_00567).
  3-Dehydro-L-gulonate <=> (4R,5S)-4,5,6-Trihydroxy-2,3-dioxohexanoate. 3-Dehydro-L-gulonate + NADP+ <=> (4R,5S)-4,5,6-Trihydroxy-2,3-dioxohexanoate + NADPH + H+ (R02639, EC 1.1.1.130). Catalysed by 3-dehydro-L-gulonate 2-dehydrogenase: dlgD.
  3-Dehydro-L-gulonate <=> 3-Dehydro-L-gulonate 6-phosphate. 3-Dehydro-L-gulonate + ATP <=> 3-Dehydro-L-gulonate 6-phosphate + ADP (R07127, EC 2.7.1.53). Catalysed by L-xylulokinase: lyx (Vspart_00572).
  L-Xylulose <=> L-Xylulose 5-phosphate. ATP + L-Xylulose <=> ADP + L-Xylulose 5-phosphate (R01901, EC 2.7.1.53). Catalysed by L-xylulokinase: lyx.
  L-Arabinose <=> L-Ribulose (R01761, EC 5.3.1.4). Catalysed by L-arabinose isomerase: araA (Vspart_03301).
  O-Succinyl-L-homoserine <=> 2-Oxobutanoate. O-Succinyl-L-homoserine + H2O <=> 2-Oxobutanoate + Succinate + Ammonia (R00999, EC 2.5.1.48). Catalysed by cystathionine gamma-synthase: metB.
  O-Succinyl-L-homoserine <=> L-Homocysteine. O-Succinyl-L-homoserine + Hydrogen sulfide <=> L-Homocysteine + Succinate (R01288, EC 2.5.1.48). Catalysed by cystathionine gamma-synthase: metB.
  (Indol-3-yl)acetamide <=> Indole-3-acetate. (Indol-3-yl)acetamide + H2O <=> Indole-3-acetate + Ammonia (R03096, EC 3.5.1.4). Catalysed by amidase: atzE.
  3-Hydroxyanthranilate <=> Cinnavalininate. 2 3-Hydroxyanthranilate + 4 Oxygen <=> Cinnavalininate + 2 Superoxide + 2 Hydrogen peroxide + 2 H+ (R02670, EC 1.11.1.21). Catalysed by catalase-peroxidase: katG.
  Nicotinate D-ribonucleotide <=> Nicotinate. Nicotinate D-ribonucleotide + Diphosphate + ADP + Orthophosphate <=> Nicotinate + 5-Phospho-alpha-D-ribose 1-diphosphate + ATP + H2O + H+ (R01724, EC 6.3.4.21). Catalysed by nicotinate phosphoribosyltransferase: pncB (Vspart_04402).
  Nicotinate <=> Nicotinamide. Nicotinamide + H2O <=> Nicotinate + Ammonia (R01268, EC 3.5.1.19). Catalysed by nicotinamidase/pyrazinamidase: Vspart_01630.
  Nicotinate D-ribonucleotide <=> Deamino-NAD+. Deamino-NAD+ + H2O <=> AMP + Nicotinate D-ribonucleotide (R03004, EC 3.6.1.22, 3.6.1.9). Catalysed by NAD+ diphosphatase: nudC (Vspart_03097); nucleoside triphosphate diphosphatase: mazG.
  Nicotinate D-ribonucleotide <=> Nicotinate D-ribonucleoside. Nicotinate D-ribonucleotide + H2O <=> Nicotinate D-ribonucleoside + Orthophosphate (R03346, EC 3.1.3.5). Catalysed by 5'-nucleotidase: Vspart_03546, Vspart_04002; 5'/3'-nucleotidase: surE; 5'-nucleotidase / UDP-sugar diphosphatase: yfkN.
  Nicotinate D-ribonucleoside <=> Nicotinate. Nicotinate D-ribonucleoside + Orthophosphate <=> Nicotinate + alpha-D-Ribose 1-phosphate + H+ (R02295, EC 2.4.2.1). Catalysed by purine-nucleoside phosphorylase: deoD1.
  NAD+ <=> NADP+. ATP + NAD+ <=> ADP + NADP+ (R00104, EC 2.7.1.23). Catalysed by NAD+ kinase: ppnK (Vspart_00890).
  NAD+ <=> NADP+. NADPH + NAD+ <=> NADP+ + NADH (R00112, EC 1.6.1.1). Catalysed by NAD(P) transhydrogenase: sthA (Vspart_03235).
  NAD+ <=> Nicotinamide. NAD+ + Histone N6-acetyl-L-lysine + H2O <=> Nicotinamide + Histone-L-lysine + O-Acetyl-ADP-ribose + H+ (R10633, EC 2.3.1.286). Catalysed by NAD-dependent protein deacetylase/lipoamidase: cobB_1 (Vspart_01705).
  NAD+ <=> Nicotinamide. NAD+ + Protein N6-acetyl-L-lysine + H2O <=> Nicotinamide + Protein lysine + O-Acetyl-ADP-ribose + H+ (R10634, EC 2.3.1.286). Catalysed by NAD-dependent protein deacetylase/lipoamidase: cobB_1.
  NAD+ <=> NADP+. NADPH + NAD+ + H+ <=> NADP+ + NADH + H+ (R13176, EC 7.1.1.1). Catalysed by proton-translocating NAD(P)+ transhydrogenase subunit alpha: pntA (Vspart_03982); proton-translocating NAD(P)+ transhydrogenase subunit beta: pntB (Vspart_03983).
  dGDP <=> dGTP. dGTP + Pyruvate <=> dGDP + Phosphoenolpyruvate (R01858, EC 2.7.1.40). Catalysed by pyruvate kinase: pykA, pykF.
  dGDP <=> dGMP. ATP + dGMP <=> ADP + dGDP (R02090, EC 2.7.4.8). Catalysed by guanylate kinase: gmk.
  dCDP <=> dCMP. ATP + dCMP <=> ADP + dCDP (R01665, EC 2.7.4.25). Catalysed by CMP/dCMP kinase: cmk.
  1,4-beta-D-Mannan <=> D-Mannose. 1,4-beta-D-Mannan + (n-1) H2O <=> n D-Mannose (R01332, EC 3.2.1.78). Catalysed by mannan endo-1,4-beta-mannosidase: manA_1 (Vspart_00311).
  L-Galactonate <=> D-Tagaturonate. L-Galactonate + NAD+ <=> D-Tagaturonate + NADH + H+ (R12146, EC 1.1.1.414). Catalysed by L-galactonate 5-dehydrogenase: yjjN (Vspart_00851).
  L-Alanine <=> Pyruvate. L-Alanine + NAD+ + H2O <=> Pyruvate + Ammonia + NADH + H+ (R00396, EC 1.4.1.1). Catalysed by alanine dehydrogenase: ald (Vspart_00907).
  L-Alanine <=> D-Alanine (R00401, EC 5.1.1.1). Catalysed by alanine racemase: alr (Vspart_02155).
  4-Guanidinobutanamide <=> 4-Guanidinobutanoate. 4-Guanidinobutanamide + H2O <=> 4-Guanidinobutanoate + Ammonia (R03180, EC 3.5.1.4). Catalysed by amidase: atzE.
  L-Arginine <=> D-Arginine (R00567, EC 5.1.1.10). Catalysed by amino-acid racemase: Vspart_03500.
  D-Arginine <=> 5-Guanidino-2-oxopentanoate. D-Arginine + 2-Oxo acid <=> 5-Guanidino-2-oxopentanoate + D-Amino acid (R02924, EC 2.6.1.21). Catalysed by D-alanine transaminase: dat_2.
  Indole <=> L-Tryptophan. L-Tryptophan + H2O <=> Indole + Pyruvate + Ammonia (R00673, EC 4.1.99.1). Catalysed by tryptophanase: tnaA (Vspart_01120).
  Indole <=> L-Tryptophan. L-Serine + Indole <=> L-Tryptophan + H2O (R00674, EC 4.2.1.20). Catalysed by tryptophan synthase alpha chain: trpA; tryptophan synthase beta chain: trpB.
  Pyridoxal phosphate <=> Pyridoxamine phosphate. Pyridoxamine phosphate + H2O + Oxygen <=> Pyridoxal phosphate + Ammonia + Hydrogen peroxide (R00277, EC 1.4.3.5). Catalysed by pyridoxamine 5'-phosphate oxidase: pdxH, Vspart_03585.
  D-Gluconic acid <=> D-Glucono-1,5-lactone. D-Glucono-1,5-lactone + H2O <=> D-Gluconic acid (R01519, EC 3.1.1.17). Catalysed by gluconolactonase: gnl.
  D-Gluconic acid <=> 6-Phospho-D-gluconate. ATP + D-Gluconic acid <=> ADP + 6-Phospho-D-gluconate (R01737, EC 2.7.1.12). Catalysed by gluconokinase: gntK (Vspart_03646).
  2-Dehydro-3-deoxy-D-gluconate <=> (4S)-4,6-Dihydroxy-2,5-dioxohexanoate. 2-Dehydro-3-deoxy-D-gluconate + NAD+ <=> (4S)-4,6-Dihydroxy-2,5-dioxohexanoate + NADH + H+ (R01542, EC 1.1.1.127). Catalysed by 2-dehydro-3-deoxy-D-gluconate 5-dehydrogenase: kduD (Vspart_02698).
  O-Phospho-L-serine <=> L-Cysteine. O-Phospho-L-serine + Hydrogen sulfide <=> L-Cysteine + Orthophosphate (R07274, EC 2.5.1.47). Catalysed by cysteine synthase: cysK_1, cysK_2.
  Thymidine <=> dTMP. ATP + Thymidine <=> ADP + dTMP (R01567, EC 2.7.1.21). Catalysed by thymidine kinase: tdk (Vspart_02038).
  dTTP <=> dTMP. dTTP + H2O <=> dTMP + Diphosphate (R11323, EC 3.6.1.9, 3.6.1.-). Catalysed by nucleoside triphosphate diphosphatase: mazG; nucleoside triphosphate pyrophosphatase: yhdE.
  dTMP <=> Thymine. dTMP + H2O <=> Thymine + 2-Deoxy-D-ribose 1-phosphate (R12956, EC 3.2.2.10). Catalysed by pyrimidine/purine-5'-nucleotide nucleosidase: ygdH.
  Thymidine <=> dTMP. dTMP + H2O <=> Thymidine + Orthophosphate (R01569, EC 3.1.3.5, 3.1.3.89, 3.1.3.-). Catalysed by 5'-nucleotidase: Vspart_03546, Vspart_04002; 5'/3'-nucleotidase: surE; 5'-deoxynucleotidase: yfbR; pyrimidine 5'-nucleotidase: yjjG; 5'-nucleotidase / UDP-sugar diphosphatase: yfkN.
  7,8-Diaminononanoate <=> 8-Amino-7-(carboxyamino)nonanoate. 7,8-Diaminononanoate + CO2 <=> 8-Amino-7-(carboxyamino)nonanoate (R12933, EC 6.3.3.3). Catalysed by dethiobiotin synthetase: bioD1.
  3-Hydroxypimeloyl-CoA <=> 3-Oxopimeloyl-CoA. 3-Hydroxypimeloyl-CoA + NAD+ <=> 3-Oxopimeloyl-CoA + NADH + H+ (R05305, EC 1.1.1.35). Catalysed by 3-hydroxyacyl-CoA dehydrogenase / enoyl-CoA hydratase / 3-hydroxybutyryl-CoA epimerase: fadJ; 3-hydroxyacyl-CoA dehydrogenase / enoyl-CoA hydratase / 3-hydroxybutyryl-CoA epimerase / enoyl-CoA isomerase: fadB.
  3-Oxopimeloyl-CoA <=> Glutaryl-CoA. 3-Oxopimeloyl-CoA + CoA <=> Glutaryl-CoA + Acetyl-CoA (R05586, EC 2.3.1.16). Catalysed by acetyl-CoA acyltransferase: fadI, fadA.
  Biotin <=> Biotinyl-5'-AMP. ATP + Biotin <=> Diphosphate + Biotinyl-5'-AMP (R01074, EC 6.3.4.15). Catalysed by BirA family transcriptional regulator, biotin operon repressor / biotin---[acetyl-CoA-carboxylase] ligase: birA (Vspart_03113).
  Biotinyl-5'-AMP <=> Holo-[carboxylase]. Biotinyl-5'-AMP + Apo-[carboxylase] <=> AMP + Holo-[carboxylase] (R05145, EC 6.3.4.15). Catalysed by BirA family transcriptional regulator, biotin operon repressor / biotin---[acetyl-CoA-carboxylase] ligase: birA.
  (S)-Allantoin <=> (R)(-)-Allantoin (R03925, EC 5.1.99.3). Catalysed by allantoin racemase: Vspart_01958.
  Allantoate <=> (S)-Ureidoglycine. Allantoate + H2O <=> (S)-Ureidoglycine + Ammonia + CO2 (R02423, EC 3.5.3.9). Catalysed by allantoate deiminase: amaB (Vspart_04148).
  Urea <=> Urea-1-carboxylate. ATP + Urea + HCO3- <=> ADP + Orthophosphate + Urea-1-carboxylate (R00774, EC 6.3.4.6). Catalysed by urea/guanidine carboxylase: accA1 (Vspart_00013), kipI_2 (Vspart_04483).
  Urea-1-carboxylate <=> CO2. Urea-1-carboxylate + H2O <=> 2 CO2 + 2 Ammonia (R00005, EC 3.5.1.54). Catalysed by allophanate hydrolase: atzF (Vspart_00012).
  HCO3- <=> CO2. HCO3- + H+ <=> CO2 + H2O (R10092, EC 4.2.1.1). Catalysed by carbonic anhydrase: can (Vspart_00564); carbonic anhydrase: cah (Vspart_04472).
  (S)-Ureidoglycine <=> Glycine. (S)-Ureidoglycine + Glyoxylate <=> Glycine + Oxalureate (R10908, EC 2.6.1.112). Catalysed by (S)-ureidoglycine---glyoxylate transaminase: pucG_2 (Vspart_04149).
  Starch <=> Dextrin. Starch <=> Dextrin + Maltose (R02112, EC 3.2.1.1). Catalysed by alpha-amylase: amy (Vspart_04289).
  Maltodextrin <=> Maltose. Maltodextrin + H2O <=> Maltose (R11262, EC 3.2.1.1). Catalysed by alpha-amylase: amy.
  Maltose <=> D-Glucose. Maltose + H2O <=> 2 D-Glucose (R00028, EC 3.2.1.20). Catalysed by alpha-glucosidase: yicI_1.
  Maltose <=> D-Glucose. Amylose + n D-Glucose <=> n Maltose (R05196, EC 2.4.1.25). Catalysed by 4-alpha-glucanotransferase: malQ_1, malQ_2.
  Tetrahydrobiopterin <=> 7,8-Dihydrobiopterin. Tetrahydrobiopterin + NADP+ <=> 7,8-Dihydrobiopterin + NADPH + H+ (R11765, EC 1.5.1.3). Catalysed by dihydrofolate reductase: dhfrIII.
  Naringenin <=> Naringenin 7-O-beta-D-glucoside. Naringenin 7-O-beta-D-glucoside + H2O <=> Naringenin + beta-D-Glucose (R13081, EC 3.2.1.21). Catalysed by beta-glucosidase: Vspart_04272; beta-glucosidase: bglB_2.
  Tyramine <=> 4-Hydroxyphenylacetaldehyde. Tyramine + H2O + Oxygen <=> 4-Hydroxyphenylacetaldehyde + Ammonia + Hydrogen peroxide (R02382, EC 1.4.3.-). Catalysed by tyramine oxidase subunit A: soxB_1 (Vspart_01432), soxB_3 (Vspart_02653); tyramine oxidase subunit B: Vspart_01430, Vspart_02651.
  (S)-4-Hydroxymandelonitrile <=> Dhurrin. Dhurrin + H2O <=> (S)-4-Hydroxymandelonitrile + beta-D-Glucose (R10035, EC 3.2.1.21). Catalysed by beta-glucosidase: Vspart_04272; beta-glucosidase: bglB_2.
  N-Acylsphingosine <=> Glucosylceramide. Glucosylceramide + H2O <=> D-Glucose + N-Acylsphingosine (R01498, EC 3.2.1.45). Catalysed by non-lysosomal glucosylceramidase: Vspart_03831.
  Reduced FMN <=> FMN. Reduced FMN + NADP+ <=> FMN + NADPH + H+ (R05706, EC 1.5.1.38). Catalysed by FMN reductase (NADPH): frp (Vspart_00719).
  Reduced FMN <=> Prenylated FMNH2. Dimethylallyl phosphate + Reduced FMN <=> Prenylated FMNH2 + Orthophosphate (R11225, EC 2.5.1.129). Catalysed by flavin prenyltransferase: Vspart_00399, pad1.
  L-Ribulose 5-phosphate <=> L-Ribulose. ATP + L-Ribulose <=> ADP + L-Ribulose 5-phosphate (R02439, EC 2.7.1.16). Catalysed by L-ribulokinase: araB.
  Formaldehyde <=> Formate. Formaldehyde + NAD+ + H2O <=> Formate + NADH + H+ (R00604, EC 1.2.1.46). Catalysed by glutathione-independent formaldehyde dehydrogenase: fdhA (Vspart_03930).
  S-(Hydroxymethyl)glutathione <=> S-Formylglutathione. S-(Hydroxymethyl)glutathione + NAD+ <=> S-Formylglutathione + NADH + H+ (R06983, EC 1.1.1.284). Catalysed by S-(hydroxymethyl)glutathione dehydrogenase / alcohol dehydrogenase: frmA.
  S-Formylglutathione <=> Formate. S-Formylglutathione + H2O <=> Formate + Glutathione (R00527, EC 3.1.2.12). Catalysed by S-formylglutathione hydrolase: yeiG (Vspart_00900).
  Molybdoenzyme molybdenum cofactor <=> Guanylyl molybdenum cofactor. Molybdoenzyme molybdenum cofactor + GTP <=> Guanylyl molybdenum cofactor + Diphosphate (R11581, EC 2.7.7.77). Catalysed by molybdenum cofactor guanylyltransferase: mobA (Vspart_01710).
  Dopamine <=> 3,4-Dihydroxyphenylacetaldehyde. Dopamine + H2O + Oxygen <=> 3,4-Dihydroxyphenylacetaldehyde + Ammonia + Hydrogen peroxide (R04300, EC 1.4.3.-). Catalysed by tyramine oxidase subunit A: soxB_1, soxB_3; tyramine oxidase subunit B: Vspart_01430, Vspart_02651.
  5-Oxoproline <=> L-Glutamate. ATP + 5-Oxoproline + 2 H2O <=> ADP + Orthophosphate + L-Glutamate (R00251, EC 3.5.2.9). Catalysed by 5-oxoprolinase (ATP-hydrolysing) subunit A: Vspart_02156, Vspart_04481; 5-oxoprolinase (ATP-hydrolysing) subunit B: kipI_1 (Vspart_02158); 5-oxoprolinase (ATP-hydrolysing) subunit C: kipA_1 (Vspart_02157).
  Propanoate <=> Propanoyl-CoA. ATP + Propanoate + CoA <=> AMP + Diphosphate + Propanoyl-CoA (R00925, EC 6.2.1.1, 6.2.1.17). Catalysed by acetyl-CoA synthetase: acs_2; propionyl-CoA synthetase: acs_1 (Vspart_01815).
  Propanoate <=> Propanoyl-CoA. Acetyl-CoA + Propanoate <=> Acetate + Propanoyl-CoA (R00928, EC 2.8.3.1). Catalysed by propionate CoA-transferase: ydiF.
  Propanoate <=> Propanoyl phosphate. ATP + Propanoate <=> ADP + Propanoyl phosphate (R01353, EC 2.7.2.1). Catalysed by acetate kinase: ackA_1, ackA_2.
  Propanoate <=> Acrylic acid. Propanoate + NAD+ <=> Acrylic acid + NADH + H+ (R13136, EC 1.3.1.125). Catalysed by acrylate reductase: urdA_1 (Vspart_01386).
  D-Tagatose 6-phosphate <=> D-Tagatose 1,6-bisphosphate. D-Tagatose 6-phosphate + ATP <=> D-Tagatose 1,6-bisphosphate + ADP (R03236, EC 2.7.1.11). Catalysed by 6-phosphofructokinase 1: pfkA_1, pfkA_2.
  D-Tagatose 6-phosphate <=> D-Tagatose 1,6-bisphosphate. CTP + D-Tagatose 6-phosphate <=> CDP + D-Tagatose 1,6-bisphosphate (R03237, EC 2.7.1.11). Catalysed by 6-phosphofructokinase 1: pfkA_1, pfkA_2.
  D-Tagatose 6-phosphate <=> D-Tagatose 1,6-bisphosphate. UTP + D-Tagatose 6-phosphate <=> UDP + D-Tagatose 1,6-bisphosphate (R03238, EC 2.7.1.11). Catalysed by 6-phosphofructokinase 1: pfkA_1, pfkA_2.
  D-Tagatose 6-phosphate <=> D-Tagatose 1,6-bisphosphate. ITP + D-Tagatose 6-phosphate <=> IDP + D-Tagatose 1,6-bisphosphate (R03239, EC 2.7.1.11). Catalysed by 6-phosphofructokinase 1: pfkA_1, pfkA_2.
  myo-Inositol 4-phosphate <=> myo-Inositol. myo-Inositol 4-phosphate + H2O <=> myo-Inositol + Orthophosphate (R01186, EC 3.1.3.25). Catalysed by myo-inositol-1(or 4)-monophosphatase: suhB_1, suhB_2.
  Glycerone <=> Glycerol. Glycerol + NAD+ <=> Glycerone + NADH + H+ (R01034, EC 1.1.1.6). Catalysed by glycerol dehydrogenase: dhaD (Vspart_03225).
  Putrescine <=> N-Acetylputrescine. Acetyl-CoA + Putrescine <=> CoA + N-Acetylputrescine (R01154, EC 2.3.1.57). Catalysed by diamine N-acetyltransferase: bltD (Vspart_03765), speG_2 (Vspart_04392).
  Putrescine <=> Carboxyspermidine. Putrescine + L-Aspartate 4-semialdehyde + NADPH + H+ <=> Carboxyspermidine + H2O + NADP+ (R09079, EC 1.5.1.43). Catalysed by carboxynorspermidine synthase: Vspart_01602.
  Carboxyspermidine <=> Spermidine. Carboxyspermidine <=> Spermidine + CO2 (R09081, EC 4.1.1.96). Catalysed by carboxynorspermidine decarboxylase: nspC.
  3,4-Dihydroxymandelaldehyde <=> 3,4-Dihydroxyphenylethyleneglycol. 3,4-Dihydroxyphenylethyleneglycol + NAD+ <=> 3,4-Dihydroxymandelaldehyde + NADH + H+ (R04880, EC 1.1.1.1). Catalysed by S-(hydroxymethyl)glutathione dehydrogenase / alcohol dehydrogenase: frmA; acetaldehyde dehydrogenase / alcohol dehydrogenase: adhE_1.
  Creatinine <=> N-Methylhydantoin. Creatinine + H2O <=> N-Methylhydantoin + Ammonia (R02922, EC 3.5.4.21). Catalysed by cytosine/creatinine deaminase: codA.
  L-Glutamate 5-semialdehyde <=> L-Glutamate. L-Glutamate 5-semialdehyde + NAD+ + H2O <=> L-Glutamate + NADH + H+ (R00245, EC 1.2.1.88). Catalysed by RHH-type transcriptional regulator, proline utilization regulon repressor / proline dehydrogenase / delta 1-pyrroline-5-carboxylate dehydrogenase: putA.
  3'-Phosphoadenylyl sulfate <=> Adenylyl sulfate. 3'-Phosphoadenylyl sulfate + H2O <=> Adenylyl sulfate + Orthophosphate (R00508, EC 3.1.3.7). Catalysed by 3'(2'), 5'-bisphosphate nucleotidase: cysQ (Vspart_03157).
  D-Galactose <=> D-Tagatose (R13545, EC 5.3.1.4). Catalysed by L-arabinose isomerase: araA.
  Arabinan <=> L-Arabinose. Arabinan + H2O <=> Arabinan + L-Arabinose (R01762, EC 3.2.1.55). Catalysed by alpha-L-arabinofuranosidase: abf2 (Vspart_01398).
  Lactose <=> alpha-D-Glucose + D-Galactose. Lactose + H2O <=> alpha-D-Glucose + D-Galactose (R01678, EC 3.2.1.23). Catalysed by beta-galactosidase: lacZ (Vspart_04359).
  Raffinose <=> Sucrose. Raffinose + H2O <=> D-Galactose + Sucrose (R01103, EC 3.2.1.22). Catalysed by alpha-galactosidase: rafA (Vspart_03967).
  Raffinose <=> Melibiose. Raffinose + H2O <=> Melibiose + D-Fructose (R02410, EC 3.2.1.26). Catalysed by beta-fructofuranosidase: scrB.
  Melibiose <=> D-Glucose. Melibiose + H2O <=> D-Galactose + D-Glucose (R01101, EC 3.2.1.22). Catalysed by alpha-galactosidase: rafA.
  Stachyose <=> D-Gal alpha 1->6D-Gal alpha 1->6D-Glucose. Stachyose + H2O <=> D-Gal alpha 1->6D-Gal alpha 1->6D-Glucose + D-Fructose (R03635, EC 3.2.1.26). Catalysed by beta-fructofuranosidase: scrB.
  D-Gal alpha 1->6D-Gal alpha 1->6D-Glucose <=> D-Galactose. D-Gal alpha 1->6D-Gal alpha 1->6D-Glucose + H2O <=> D-Galactose + Melibiose (R05549, EC 3.2.1.22). Catalysed by alpha-galactosidase: rafA.
  Raffinose <=> Stachyose. Stachyose + H2O <=> Raffinose + D-Galactose (R03634, EC 3.2.1.22). Catalysed by alpha-galactosidase: rafA.
  sn-Glycerol 3-phosphate <=> Glycerone phosphate. sn-Glycerol 3-phosphate + NAD+ <=> Glycerone phosphate + NADH + H+ (R00842, EC 1.1.1.94). Catalysed by glycerol-3-phosphate dehydrogenase (NAD(P)+): gpsA (Vspart_00286).
  sn-Glycerol 3-phosphate <=> Glycerone phosphate. sn-Glycerol 3-phosphate + NADP+ <=> Glycerone phosphate + NADPH + H+ (R00844, EC 1.1.1.94). Catalysed by glycerol-3-phosphate dehydrogenase (NAD(P)+): gpsA.
  sn-Glycerol 3-phosphate <=> Glycerol. ATP + Glycerol <=> ADP + sn-Glycerol 3-phosphate (R00847, EC 2.7.1.30). Catalysed by glycerol kinase: glpK (Vspart_03552).
  sn-Glycerol 3-phosphate <=> Glycerone phosphate. sn-Glycerol 3-phosphate + FAD <=> Glycerone phosphate + FADH2 (R00848, EC 1.1.5.3). Catalysed by glycerol-3-phosphate dehydrogenase: glpD (Vspart_02198), glpA (Vspart_03554); glycerol-3-phosphate dehydrogenase subunit B: glpB (Vspart_03555); glycerol-3-phosphate dehydrogenase subunit C: glpC_1 (Vspart_03556).
  1-Organyl-2-lyso-sn-glycero-3-phosphocholine <=> 1-Radyl-2-acyl-sn-glycero-3-phosphocholine. 1-Radyl-2-acyl-sn-glycero-3-phosphocholine + H2O <=> 1-Organyl-2-lyso-sn-glycero-3-phosphocholine + Carboxylate (R07387, EC 3.1.1.4). Catalysed by phospholipase A1/A2: pldA.
  1,2-Diacyl-sn-glycerol <=> Phosphatidate. ATP + 1,2-Diacyl-sn-glycerol <=> ADP + Phosphatidate (R02240, EC 2.7.1.107). Catalysed by diacylglycerol kinase (ATP): dgkA_1 (Vspart_03238), dgkA_2 (Vspart_03725), dgkA_3 (Vspart_04489).
  N-Acetyl-D-glucosamine 6-phosphate <=> D-Glucosamine 6-phosphate. N-Acetyl-D-glucosamine 6-phosphate + H2O <=> D-Glucosamine 6-phosphate + Acetate (R02059, EC 3.5.1.25). Catalysed by N-acetylglucosamine-6-phosphate deacetylase: nagA (Vspart_01259).
  N-Acetyl-D-glucosamine 6-phosphate <=> N-Acetylmuramic acid 6-phosphate. (R)-Lactate + N-Acetyl-D-glucosamine 6-phosphate <=> N-Acetylmuramic acid 6-phosphate + H2O (R08555, EC 4.2.1.126). Catalysed by N-acetylmuramic acid 6-phosphate etherase: murQ (Vspart_00684).
  1-Aminocyclopropane-1-carboxylate <=> 2-Oxobutanoate. 1-Aminocyclopropane-1-carboxylate + H2O <=> 2-Oxobutanoate + Ammonia (R00997, EC 3.5.99.7). Catalysed by 1-aminocyclopropane-1-carboxylate deaminase: acdS (Vspart_04070).
  Lactosylceramide <=> Globotriaosylceramide. H2O + Globotriaosylceramide <=> D-Galactose + Lactosylceramide (R05961, EC 3.2.1.22). Catalysed by alpha-galactosidase: rafA.
  Pectate <=> 4-(4-Deoxy-alpha-D-gluc-4-enuronosyl)-D-galacturonate. Pectate <=> 4-(4-Deoxy-alpha-D-gluc-4-enuronosyl)-D-galacturonate + Pectate (R02361, EC 4.2.2.2, 4.2.2.9). Catalysed by pectate lyase: pel (Vspart_02202); pectate disaccharide-lyase: pelW (Vspart_02703); pectate disaccharide-lyase: pelX (Vspart_02709).
  4-(4-Deoxy-alpha-D-gluc-4-enuronosyl)-D-galacturonate <=> 5-Dehydro-4-deoxy-D-glucuronate. 4-(4-Deoxy-alpha-D-gluc-4-enuronosyl)-D-galacturonate <=> 2 5-Dehydro-4-deoxy-D-glucuronate (R04382, EC 4.2.2.6). Catalysed by oligogalacturonide lyase: ogl (Vspart_02711).
  Digalacturonate <=> 4-Deoxy-L-threo-hex-4-enopyranuronate. Digalacturonate <=> 4-Deoxy-L-threo-hex-4-enopyranuronate + D-Galacturonate (R13198, EC 4.2.2.6). Catalysed by oligogalacturonide lyase: ogl.
  4-Deoxy-L-threo-hex-4-enopyranuronate <=> 5-Dehydro-4-deoxy-D-glucuronate (R13196, EC 4.2.99.25). Catalysed by unsaturated pyranuronate lyase: Vspart_02699.
  Ethanolamine <=> Acetaldehyde. Ethanolamine <=> Acetaldehyde + Ammonia (R00749, EC 4.3.1.7). Catalysed by ethanolamine ammonia-lyase large subunit: eutB (Vspart_01106); ethanolamine ammonia-lyase small subunit: eutC (Vspart_01105).
  CDP-diacylglycerol <=> Phosphatidylglycerophosphate. CDP-diacylglycerol + sn-Glycerol 3-phosphate <=> CMP + Phosphatidylglycerophosphate (R01801, EC 2.7.8.5). Catalysed by CDP-diacylglycerol---glycerol-3-phosphate 3-phosphatidyltransferase: pgsA (Vspart_01540).
  Phosphatidylglycerophosphate <=> Phosphatidylglycerol. Phosphatidylglycerophosphate + H2O <=> Phosphatidylglycerol + Orthophosphate (R02029, EC 3.1.3.27). Catalysed by phosphatidylglycerophosphatase A: pgpA (Vspart_02523).
  Cardiolipin <=> Phosphatidylglycerol. 2 Phosphatidylglycerol <=> Cardiolipin + Glycerol (R07390, EC 2.7.8.-). Catalysed by cardiolipin synthase A/B: cls_2 (Vspart_01553).
  D-Glucose 6-phosphate <=> D-Glucose. ATP + D-Glucose <=> ADP + D-Glucose 6-phosphate (R00299, EC 2.7.1.2). Catalysed by glucokinase: glk.
  D-Glucose 6-phosphate <=> D-Fructose 6-phosphate (R00771, EC 5.3.1.9). Catalysed by glucose-6-phosphate isomerase: pgi.
  D-Ornithine <=> 5-Amino-2-oxopentanoic acid. D-Ornithine + 2-Oxo acid <=> 5-Amino-2-oxopentanoic acid + D-Amino acid (R02459, EC 2.6.1.21). Catalysed by D-alanine transaminase: dat_2.
  Lactosylceramide <=> Glucosylceramide. Lactosylceramide + H2O <=> Glucosylceramide + D-Galactose (R03355, EC 3.2.1.23). Catalysed by beta-galactosidase: lacZ.
  Glutathione <=> Cys-Gly. Glutathione + H2O <=> Cys-Gly + L-Glutamate (R00494, EC 3.4.19.13). Catalysed by gamma-glutamyltranspeptidase / glutathione hydrolase: ggt (Vspart_00101).
  Cys-Gly <=> Glycine + L-Cysteine. Cys-Gly + H2O <=> L-Cysteine + Glycine (R00899, EC 3.4.11.1, 3.4.11.2, 3.4.11.23, 3.4.13.-). Catalysed by leucyl aminopeptidase: pepA (Vspart_00446); aminopeptidase N: pepN (Vspart_01661); dipeptidase D: pepD (Vspart_02537); PepB aminopeptidase: pepB (Vspart_00753).
  Glutathione <=> (5-L-Glutamyl)-L-amino acid. Glutathione + L-Amino acid <=> Cys-Gly + (5-L-Glutamyl)-L-amino acid (R01262, EC 2.3.2.2). Catalysed by gamma-glutamyltranspeptidase / glutathione hydrolase: ggt.

This pathway is Metabolic pathways - Vibrio spartinae.
KEGG pathway vsr01100
